Lactobacillus salivarius strain KLA004 (Tjmoutinho/Lactobacillus): Reactions with no subsystem (part 2 of 2)
Organism: Ligilactobacillus salivarius
278 reactions and 205 genes.

141. D-Mannitol-1-phosphate:NAD+ 5-oxidoreductase, EC 1.1.1.17
   NAD + D-mannitol-1-phosphate ⇌ NADH + H+ + D-fructose-6-phosphate  (cytosol)
   Genes: 1624__SBML_DOTUSBML_DOT__peg_._917 or 1624__SBML_DOTUSBML_DOT__peg_._917

142. D-mannose-6-phosphate aldose-ketose-isomerase, EC 5.3.1.8
   D-mannose-6-phosphate ⇌ D-fructose-6-phosphate  (cytosol)
   Genes: 1624__SBML_DOTUSBML_DOT__peg_._912

143. D-glucose-6-phosphate aldose-ketose-isomerase, EC 5.3.1.9
   D-glucose-6-phosphate ⇌ D-fructose-6-phosphate  (cytosol)
   Genes: 1624__SBML_DOTUSBML_DOT__peg_._673

144. Gal-beta1->3GalNAc-beta1->4Gal-beta1->4Glc-beta1->1'Cer galactohydrolase, EC 3.2.1.23
   H2O + GA1 ⇌ Galactose + GA2  (cytosol)
   Genes: 1624__SBML_DOTUSBML_DOT__peg_._888

145. ATP:nucleoside-phosphate phosphotransferase, EC 2.7.4.4
   ATP + Nucleoside phosphate ⇌ ADP + NDP  (cytosol)
   Genes: 1624__SBML_DOTUSBML_DOT__peg_._2046

146. myristoyl-lipoteichoic acid synthesis (n=24), unlinked, D-alanine substituted
   24 ATP + 24 D-Alanine + Myristoyllipoteichoic acid (n=24), linked, unsubstituted → 24 PPi + 24 AMP + 50 H+ + Myristoyllipoteichoic acid (n=24), linked, D-alanine substituted  (cytosol)
   Genes: 1624__SBML_DOTUSBML_DOT__peg_._1623

147. L-Serine hydro-lyase (adding homocysteine), EC 4.2.1.22
   L-Serine + Homocysteine ⇌ H2O + Cystathionine  (cytosol)
   Genes: 1624__SBML_DOTUSBML_DOT__peg_._2315 or 1624__SBML_DOTUSBML_DOT__peg_._2315

148. diacylglycerol kinase (n-C14:1), EC 2.7.1.107
   ATP + 1,2-Diacyl-sn-glycerol ditetradec-7-enoyl ⇌ ADP + 1,2-ditetradec-7-enoyl-sn-glycerol 3-phosphate  (cytosol)
   Genes: 1624__SBML_DOTUSBML_DOT__peg_._1616

149. CDP-diacylglycerol synthetase (n-C14:1), EC 2.7.7.41
   CTP + 1,2-ditetradec-7-enoyl-sn-glycerol 3-phosphate ⇌ PPi + H+ + CDP-1,2-ditetradec-7-enoylglycerol  (cytosol)
   Genes: 1624__SBML_DOTUSBML_DOT__peg_._103

150. O3-acetyl-L-serine:thiosulfate 2-amino-2-carboxyethyltransferase (reducing, L-cysteine-forming), EC 2.5.1.47, 2.5.1.49
   H2S2O3 + O-Acetyl-L-serine + trdrd → Acetate + H+ + Sulfite + L-Cysteine + trdox  (cytosol)
   Genes: 1624__SBML_DOTUSBML_DOT__peg_._992

151. thiomorpholine-3-carboxylate:NADP+ 5,6-oxidoreductase, EC 1.5.1.25
   NADP + Thiomorpholine 3-carboxylate ⇌ NADPH + H+ + 3,4-Dehydrothiomorpholine-3-carboxylate  (cytosol)
   Genes: 1624__SBML_DOTUSBML_DOT__peg_._1710

152. thiomorpholine-3-carboxylate:NAD+ 5,6-oxidoreductase, EC 1.5.1.25
   NAD + Thiomorpholine 3-carboxylate ⇌ NADH + H+ + 3,4-Dehydrothiomorpholine-3-carboxylate  (cytosol)
   Genes: 1624__SBML_DOTUSBML_DOT__peg_._1710

153. quinone reductase, EC 1.6.5.2, 1.6.5.3
   NADH + H+ + 2-Demethylmenaquinone 8 → NAD + 2-Demethylmenaquinol 8  (cytosol)
   Genes: 1624__SBML_DOTUSBML_DOT__peg_._1381 or 1624__SBML_DOTUSBML_DOT__peg_._1799 or 1624__SBML_DOTUSBML_DOT__peg_._528

154. rxn03185, EC 2.4.99.8
   CMP-N-acetylneuraminate + GD1a ⇌ CMP + H+ + GT1b  (cytosol)
   Genes: 1624__SBML_DOTUSBML_DOT__peg_._1363

155. rxn02687, EC 1.1.1.379, 1.2.1.-
   NAD + (R)-Mandelate ⇌ NADH + H+ + Benzoylformate  (cytosol)
   Genes: 1624__SBML_DOTUSBML_DOT__peg_._130

156. ATP:sedoheptulose 1-phosphotransferase, EC 2.7.1.3
   ATP + Volemulose ⇌ ADP + Sedoheptulose 1-phosphate  (cytosol)
   Genes: 1624__SBML_DOTUSBML_DOT__peg_._1260

157. reduced-riboflavin:NAD+ oxidoreductase, EC 1.5.1.30, 1.5.1.41
   NADH + 2 H+ + Riboflavin ⇌ NAD + Reduced riboflavin  (cytosol)
   Genes: 1624__SBML_DOTUSBML_DOT__peg_._1366

158. 2-Acetolactate carboxy-lyase, EC 4.1.1.5
   H+ + ALCTT → CO2 + ACTN  (cytosol)
   Genes: 1624__SBML_DOTUSBML_DOT__peg_._482

159. NAD kinase (dTTP), EC 2.7.1.23
   NAD + TTP ⇌ NADP + H+ + dTDP  (cytosol)
   Genes: 1624__SBML_DOTUSBML_DOT__peg_._1492

160. methionyl aminopeptidase
   H2O + gly-pro-L → Glycine + L-Proline  (cytosol)
   Genes: 1624__SBML_DOTUSBML_DOT__peg_._1923 or 1624__SBML_DOTUSBML_DOT__peg_._1857

161. lactate oxidation, EC 1.1.2.3
   L-Lactate + Ubiquinone-8 → Pyruvate + Ubiquinol-8  (cytosol)
   Genes: 1624__SBML_DOTUSBML_DOT__peg_._2005 or 1624__SBML_DOTUSBML_DOT__peg_._2114 or 1624__SBML_DOTUSBML_DOT__peg_._704

162. 2-Acetolactate pyruvate-lyase (carboxylating), EC 2.2.1.6
   TPP + ALCTT ⇌ Pyruvate + 2-Hydroxyethyl-ThPP  (cytosol)
   Genes: 1624__SBML_DOTUSBML_DOT__peg_._483

163. menaquinone biosynthesis protein-related, EC 2.5.1.64, 4.1.1.71, 4.1.3.-
   CO2 + Pyruvate + SHCHC → 2-Oxoglutarate + H+ + Isochorismate  (cytosol)

164. isopentadecanoyl-Diacylglycerol kinase, EC 2.7.1.107
   ATP + 1,2-Diisopentadecanoyl-sn-glycerol ⇌ ADP + 1,2-diisopentadecanoyl-sn-glycerol 3-phosphate  (cytosol)
   Genes: 1624__SBML_DOTUSBML_DOT__peg_._1616

165. isopentadecanoyl-phosphatidate cytidylyltransferase, EC 2.7.7.41
   CTP + 1,2-diisopentadecanoyl-sn-glycerol 3-phosphate ⇌ PPi + H+ + CDP-1,2-diisopentadecanoylglycerol  (cytosol)
   Genes: 1624__SBML_DOTUSBML_DOT__peg_._103

166. Biuret amidohydrolase, EC 3.5.1.84
   H2O + H+ + Biuret ⇌ CO2 + NH3 + Urea  (cytosol)
   Genes: 1624__SBML_DOTUSBML_DOT__peg_._2006 or 1624__SBML_DOTUSBML_DOT__peg_._900

167. diacylglycerol kinase (n-C18:1), EC 2.7.1.107
   ATP + 1,2-Diacyl-sn-glycerol dioctadec-11-enoyl ⇌ ADP + 1,2-dioctadec-11-enoyl-sn-glycerol 3-phosphate  (cytosol)
   Genes: 1624__SBML_DOTUSBML_DOT__peg_._1616

168. CDP-diacylglycerol synthetase (n-C18:1), EC 2.7.7.41
   CTP + 1,2-dioctadec-11-enoyl-sn-glycerol 3-phosphate ⇌ PPi + H+ + CDP-1,2-dioctadec-11-enoylglycerol  (cytosol)
   Genes: 1624__SBML_DOTUSBML_DOT__peg_._103

169. diacylglycerol kinase (n-C16:0), EC 2.7.1.107
   ATP + 1,2-Diacyl-sn-glycerol dihexadecanoyl ⇌ ADP + 1,2-dihexadecanoyl-sn-glycerol 3-phosphate  (cytosol)
   Genes: 1624__SBML_DOTUSBML_DOT__peg_._1616

170. CDP-diacylglycerol synthetase (n-C16:0), EC 2.7.7.41
   CTP + 1,2-dihexadecanoyl-sn-glycerol 3-phosphate ⇌ PPi + H+ + CDP-1,2-dihexadecanoylglycerol  (cytosol)
   Genes: 1624__SBML_DOTUSBML_DOT__peg_._103

171. isopentadecanoyl-lipoteichoic acid synthesis (n=24), unlinked, D-alanine substituted
   24 ATP + 24 D-Alanine + Isopentadecanoyllipoteichoic acid (n=24), linked, unsubstituted → 24 PPi + 24 AMP + 48 H+ + Isopentadecanoyllipoteichoic acid (n=24), linked, D-alanine substituted  (cytosol)
   Genes: 1624__SBML_DOTUSBML_DOT__peg_._1623

172. 14-methyl-trans-pentadec-2-enoyl-ACP:NAD+ oxidoreductase (A-specific), EC 1.3.1.0
   NADH + H+ + 14-methyl-trans-pentadec-2-enoyl-ACP → NAD + 14-methyl-pentadecanoyl-ACP  (cytosol)
   Genes: 1624__SBML_DOTUSBML_DOT__peg_._1077

173. Undecaprenyl-diphospho-N-acetylmuramoyl-(N-acetylglucosamine)-, EC 6.3.1.2
   ATP + NH3 + Undecaprenyl-diphospho-N-acetylmuramoyl-(N-acetylglucosamine)-L-alanyl-D-glutamyl-L-lysyl-D-alanyl-D-alanine → ADP + Phosphate + H+ + Undecaprenyl-diphospho-N-acetylmuramoyl-(N-acetylglucosamine)-L-alanyl-D-glutaminyl-L-lysyl-D-alanyl-D-alanine  (cytosol)
   Genes: 1624__SBML_DOTUSBML_DOT__peg_._110

174. 10-methyl-trans-undec-2-enoyl-ACP:NAD+ oxidoreductase (A-specific), EC 1.3.1.0
   NADH + H+ + 10-methyl-trans-undec-2-enoyl-ACP → NAD + 10-methyl-undecanoyl-ACP  (cytosol)
   Genes: 1624__SBML_DOTUSBML_DOT__peg_._1077

175. 10-methyl-undecanoyl-ACP:malonyl-[acyl-carrier-protein] C-acyltransferase (decarboxylating), EC 2.3.1.0
   Malonyl-acyl-carrierprotein- + 10-methyl-undecanoyl-ACP → CO2 + ACP + 12-methyl-3-oxo-tridecanoyl-ACP  (cytosol)
   Genes: (1624__SBML_DOTUSBML_DOT__peg_._1087 or 1624__SBML_DOTUSBML_DOT__peg_._1716) and 1624__SBML_DOTUSBML_DOT__peg_._1083

176. 6-methyl-trans-hept-2-enoyl-ACP:NAD+ oxidoreductase (A-specific), EC 1.3.1.0
   NADH + H+ + 6-methyl-trans-hept-2-enoyl-ACP → NAD + 6-methyl-heptanoyl-ACP  (cytosol)
   Genes: 1624__SBML_DOTUSBML_DOT__peg_._1077

177. 6-methyl-heptanoyl-ACP:malonyl-[acyl-carrier-protein] C-acyltransferase (decarboxylating), EC 2.3.1.0
   Malonyl-acyl-carrierprotein- + 6-methyl-heptanoyl-ACP → CO2 + ACP + 8-methyl-3-oxo-nonanoyl-ACP  (cytosol)
   Genes: (1624__SBML_DOTUSBML_DOT__peg_._1087 or 1624__SBML_DOTUSBML_DOT__peg_._1716) and 1624__SBML_DOTUSBML_DOT__peg_._1083

178. guanylate kinase (GMP:dATP)
   H+ + dATP + GMP ⇌ GDP + dADP  (cytosol)
   Genes: 1624__SBML_DOTUSBML_DOT__peg_._2046

179. rxn03282, EC 1.1.1.1
   NAD + 5beta-Cholestane-3alpha,7alpha,26-triol ⇌ NADH + H+ + 3alpha,7alpha-Dihydroxy-5beta-cholestan-26-al  (cytosol)
   Genes: 1624__SBML_DOTUSBML_DOT__peg_._1901 or 1624__SBML_DOTUSBML_DOT__peg_._414 or 1624__SBML_DOTUSBML_DOT__peg_._995

180. RNA transcription
   → RNA transcription  (cytosol)
   Genes: 1624__SBML_DOTUSBML_DOT__peg_._1229 and 1624__SBML_DOTUSBML_DOT__peg_._1230 and 1624__SBML_DOTUSBML_DOT__peg_._1426 and 1624__SBML_DOTUSBML_DOT__peg_._1602 and 1624__SBML_DOTUSBML_DOT__peg_._2030 and 1624__SBML_DOTUSBML_DOT__peg_._2141 and 1624__SBML_DOTUSBML_DOT__peg_._2331 and 1624__SBML_DOTUSBML_DOT__peg_._2332 and 1624__SBML_DOTUSBML_DOT__peg_._98

181. alpha-D-Hexose 1-phosphate 1,6-phosphomutase, EC 5.4.2.2
   alpha-D-Hexose 1-phosphate ⇌ alpha-D-Hexose 6-phosphate  (cytosol)
   Genes: 1624__SBML_DOTUSBML_DOT__peg_._1324

182. Acetyl-CoA:maltose O-acetyltransferase, EC 2.3.1.79
   Acetyl-CoA + Maltose → CoA + Acetyl-maltose  (cytosol)
   Genes: 1624__SBML_DOTUSBML_DOT__peg_._1593

183. isotetradecanoyl-lipoteichoic acid synthesis (n=24), unlinked, D-alanine substituted
   24 ATP + 24 D-Alanine + Isotetradecanoyllipoteichoic acid (n=24), linked, unsubstituted → 24 PPi + 24 AMP + 48 H+ + Isotetradecanoyllipoteichoic acid (n=24), linked, D-alanine substituted  (cytosol)
   Genes: 1624__SBML_DOTUSBML_DOT__peg_._1623

184. aminopeptidase, EC 3.4.13.18
   H2O + Ala-Leu → L-Alanine + L-Leucine  (cytosol)
   Genes: 1624__SBML_DOTUSBML_DOT__peg_._1923 or 1624__SBML_DOTUSBML_DOT__peg_._1857

185. Secondary_alcohol:NAD+ oxidoreductase, EC 1.1.1.1
   NAD + Secondary alcohol ⇌ NADH + H+ + Ketone  (cytosol)
   Genes: 1624__SBML_DOTUSBML_DOT__peg_._1901 or 1624__SBML_DOTUSBML_DOT__peg_._414 or 1624__SBML_DOTUSBML_DOT__peg_._995

186. myristoyl-lipoteichoic acid synthesis (n=24), linked, glucose substituted, EC 2.4.1.52
   24 UDP-glucose + Myristoyllipoteichoic acid (n=24), linked, unsubstituted ⇌ 24 UDP + Myristoyllipoteichoic acid (n=24), linked, glucose substituted  (cytosol)
   Genes: 1624__SBML_DOTUSBML_DOT__peg_._1252

187. Protein biosynthesis
   → Protein biosynthesis  (cytosol)
   Genes: (1624__SBML_DOTUSBML_DOT__peg_._1352 or 1624__SBML_DOTUSBML_DOT__peg_._441) and (1624__SBML_DOTUSBML_DOT__peg_._1384 or 1624__SBML_DOTUSBML_DOT__peg_._2154) and 1624__SBML_DOTUSBML_DOT__peg_._1097 and 1624__SBML_DOTUSBML_DOT__peg_._1226 and 1624__SBML_DOTUSBML_DOT__peg_._1227 and 1624__SBML_DOTUSBML_DOT__peg_._1408 and 1624__SBML_DOTUSBML_DOT__peg_._1416 and 1624__SBML_DOTUSBML_DOT__peg_._1418 and 1624__SBML_DOTUSBML_DOT__peg_._1425 and 1624__SBML_DOTUSBML_DOT__peg_._1460 and 1624__SBML_DOTUSBML_DOT__peg_._1462 and 1624__SBML_DOTUSBML_DOT__peg_._1463 and 1624__SBML_DOTUSBML_DOT__peg_._1473 and 1624__SBML_DOTUSBML_DOT__peg_._1511 and 1624__SBML_DOTUSBML_DOT__peg_._1553 and 1624__SBML_DOTUSBML_DOT__peg_._1555 and 1624__SBML_DOTUSBML_DOT__peg_._1599 and 1624__SBML_DOTUSBML_DOT__peg_._1600 and 1624__SBML_DOTUSBML_DOT__peg_._1759 and 1624__SBML_DOTUSBML_DOT__peg_._1778 and 1624__SBML_DOTUSBML_DOT__peg_._1779 and 1624__SBML_DOTUSBML_DOT__peg_._1815 and 1624__SBML_DOTUSBML_DOT__peg_._1845 and 1624__SBML_DOTUSBML_DOT__peg_._1850 and 1624__SBML_DOTUSBML_DOT__peg_._2017 and 1624__SBML_DOTUSBML_DOT__peg_._2018 and 1624__SBML_DOTUSBML_DOT__peg_._2019 and 1624__SBML_DOTUSBML_DOT__peg_._2025 and 1624__SBML_DOTUSBML_DOT__peg_._2036 and 1624__SBML_DOTUSBML_DOT__peg_._2042 and 1624__SBML_DOTUSBML_DOT__peg_._2053 and 1624__SBML_DOTUSBML_DOT__peg_._2102 and 1624__SBML_DOTUSBML_DOT__peg_._2107 and 1624__SBML_DOTUSBML_DOT__peg_._2117 and 1624__SBML_DOTUSBML_DOT__peg_._2134 and 1624__SBML_DOTUSBML_DOT__peg_._2135 and 1624__SBML_DOTUSBML_DOT__peg_._2140 and 1624__SBML_DOTUSBML_DOT__peg_._2142 and 1624__SBML_DOTUSBML_DOT__peg_._2143 and 1624__SBML_DOTUSBML_DOT__peg_._2144 and 1624__SBML_DOTUSBML_DOT__peg_._2148 and 1624__SBML_DOTUSBML_DOT__peg_._2149 and 1624__SBML_DOTUSBML_DOT__peg_._2150 and 1624__SBML_DOTUSBML_DOT__peg_._2151 and 1624__SBML_DOTUSBML_DOT__peg_._2152 and 1624__SBML_DOTUSBML_DOT__peg_._2153 and 1624__SBML_DOTUSBML_DOT__peg_._2155 and 1624__SBML_DOTUSBML_DOT__peg_._2156 and 1624__SBML_DOTUSBML_DOT__peg_._2157 and 1624__SBML_DOTUSBML_DOT__peg_._2158 and 1624__SBML_DOTUSBML_DOT__peg_._2159 and 1624__SBML_DOTUSBML_DOT__peg_._2160 and 1624__SBML_DOTUSBML_DOT__peg_._2161 and 1624__SBML_DOTUSBML_DOT__peg_._2162 and 1624__SBML_DOTUSBML_DOT__peg_._2163 and 1624__SBML_DOTUSBML_DOT__peg_._2164 and 1624__SBML_DOTUSBML_DOT__peg_._2165 and 1624__SBML_DOTUSBML_DOT__peg_._2166 and 1624__SBML_DOTUSBML_DOT__peg_._2167 and 1624__SBML_DOTUSBML_DOT__peg_._2168 and 1624__SBML_DOTUSBML_DOT__peg_._230 and 1624__SBML_DOTUSBML_DOT__peg_._241 and 1624__SBML_DOTUSBML_DOT__peg_._253 and 1624__SBML_DOTUSBML_DOT__peg_._445 and 1624__SBML_DOTUSBML_DOT__peg_._446 and 1624__SBML_DOTUSBML_DOT__peg_._480 and 1624__SBML_DOTUSBML_DOT__peg_._50 and 1624__SBML_DOTUSBML_DOT__peg_._51 and 1624__SBML_DOTUSBML_DOT__peg_._674 and 1624__SBML_DOTUSBML_DOT__peg_._682 and 1624__SBML_DOTUSBML_DOT__peg_._767 and 1624__SBML_DOTUSBML_DOT__peg_._768 and 1624__SBML_DOTUSBML_DOT__peg_._818 and 1624__SBML_DOTUSBML_DOT__peg_._819 and 1624__SBML_DOTUSBML_DOT__peg_._820

188. isohexadecanoyl-Diacylglycerol kinase, EC 2.7.1.107
   ATP + 1,2-Diisohexadecanoyl-sn-glycerol ⇌ ADP + 1,2-diisohexadecanoyl-sn-glycerol 3-phosphate  (cytosol)
   Genes: 1624__SBML_DOTUSBML_DOT__peg_._1616

189. isohexadecanoyl-phosphatidate cytidylyltransferase, EC 2.7.7.41
   CTP + 1,2-diisohexadecanoyl-sn-glycerol 3-phosphate ⇌ PPi + H+ + CDP-1,2-diisohexadecanoylglycerol  (cytosol)
   Genes: 1624__SBML_DOTUSBML_DOT__peg_._103

190. palmitoyl-lipoteichoic acid synthesis (n=24), unlinked, D-alanine substituted
   24 ATP + 24 D-Alanine + Palmitoyllipoteichoic acid (n=24), linked, unsubstituted → 24 PPi + 24 AMP + 48 H+ + Palmitoyllipoteichoic acid (n=24), linked, D-alanine substituted  (cytosol)
   Genes: 1624__SBML_DOTUSBML_DOT__peg_._1623

191. isohexadecanoyl-lipoteichoic acid synthesis (n=24), unlinked, D-alanine substituted
   24 ATP + 24 D-Alanine + Isohexadecanoyllipoteichoic acid (n=24), linked, unsubstituted → 24 PPi + 24 AMP + 48 H+ + Isohexadecanoyllipoteichoic acid (n=24), linked, D-alanine substituted  (cytosol)
   Genes: 1624__SBML_DOTUSBML_DOT__peg_._1623

192. anteisopentadecanoyl-lipoteichoic acid synthesis (n=24), linked, glucose substituted, EC 2.4.1.52
   24 UDP-glucose + Anteisopentadecanoyllipoteichoic acid (n=24), linked, unsubstituted ⇌ 24 UDP + Anteisopentadecanoyllipoteichoic acid (n=24), linked, glucose substituted  (cytosol)
   Genes: 1624__SBML_DOTUSBML_DOT__peg_._1252

193. UDPglucosamine 4-epimerase, EC 5.1.3.16
   UDP-glucosamine ⇌ UDP-galactosamine  (cytosol)
   Genes: 1624__SBML_DOTUSBML_DOT__peg_._1032 or 1624__SBML_DOTUSBML_DOT__peg_._847 or 1624__SBML_DOTUSBML_DOT__peg_._883

194. 3-Phospho-D-glyceroyl phosphate phosphohydrolase, EC 3.6.1.7
   H2O + 1,3-Bisphospho-D-glycerate → Phosphate + H+ + 3-Phosphoglycerate  (cytosol)
   Genes: 1624__SBML_DOTUSBML_DOT__peg_._1374

195. Arbutin 6-phosphate glucohydrolase, EC 3.2.1.86
   H2O + Arbutin-6P ⇌ D-glucose-6-phosphate + Quinol  (cytosol)
   Genes: 1624__SBML_DOTUSBML_DOT__peg_._2077

196. 6-phospho-beta-glucosidase
   H2O + Salicin-6P → D-glucose-6-phosphate + Saligenin  (cytosol)
   Genes: 1624__SBML_DOTUSBML_DOT__peg_._2077

197. ATP:erythritol 4-phosphotransferase, EC 2.7.1.27
   ATP + Phycite ⇌ ADP + D-Erythritol 4-phosphate  (cytosol)
   Genes: 1624__SBML_DOTUSBML_DOT__peg_._553

198. 3-Oxooctodecanoyl-ACP:malonyl-[acyl-carrier-protein] C-acyltransferase (decarboxylating), EC 2.3.1.0
   hexadecanoyl-acp + Malonyl-acyl-carrierprotein- → CO2 + ACP + 3-Oxooctodecanoyl-ACP  (cytosol)
   Genes: (1624__SBML_DOTUSBML_DOT__peg_._1087 or 1624__SBML_DOTUSBML_DOT__peg_._1716) and 1624__SBML_DOTUSBML_DOT__peg_._1083

199. rxn04132
   H2O + 5-Hydroxyisourate → CO2 + H+ + (R)-Allantoin  (cytosol)

200. ATP:viomycin O-phosphotransferase, EC 2.7.1.103
   ATP + Viomycin ⇌ ADP + H+ + O-Phosphoviomycin  (cytosol)
   Genes: 1624__SBML_DOTUSBML_DOT__peg_._1616

201. anteisopentadecanoyl-Diacylglycerol kinase, EC 2.7.1.107
   ATP + 1,2-Dianteisopentadecanoyl-sn-glycerol ⇌ ADP + 1,2-dianteisopentadecanoyl-sn-glycerol 3-phosphate  (cytosol)
   Genes: 1624__SBML_DOTUSBML_DOT__peg_._1616

202. anteisopentadecanoyl-phosphatidate cytidylyltransferase, EC 2.7.7.41
   CTP + 1,2-dianteisopentadecanoyl-sn-glycerol 3-phosphate ⇌ PPi + H+ + CDP-1,2-dianteisopentadecanoylglycerol  (cytosol)
   Genes: 1624__SBML_DOTUSBML_DOT__peg_._103

203. anteisopentadecanoyl-lipoteichoic acid synthesis (n=24), unlinked, D-alanine substituted
   24 ATP + 24 D-Alanine + Anteisopentadecanoyllipoteichoic acid (n=24), linked, unsubstituted → 24 PPi + 24 AMP + 47 H+ + Anteisopentadecanoyllipoteichoic acid (n=24), linked, D-alanine substituted  (cytosol)
   Genes: 1624__SBML_DOTUSBML_DOT__peg_._1623

204. ATP:protein-L-histidine N(pi)-phosphotransferase, EC 2.7.13.1
   ATP + Protein histidine ⇌ ADP + H+ + Protein N-pros-phosphohistidine  (cytosol)
   Genes: 1624__SBML_DOTUSBML_DOT__peg_._1404 or 1624__SBML_DOTUSBML_DOT__peg_._1545

205. L-Serine hydro-lyase (adding homocysteine), EC 4.2.1.22
   L-Serine + Selenohomocysteine ⇌ H2O + Selenocystathionine  (cytosol)
   Genes: 1624__SBML_DOTUSBML_DOT__peg_._2315

206. isotetradecanoyl-lipoteichoic acid synthesis (n=24), linked, glucose substituted, EC 2.4.1.52
   24 UDP-glucose + Isotetradecanoyllipoteichoic acid (n=24), linked, unsubstituted ⇌ 24 UDP + Isotetradecanoyllipoteichoic acid (n=24), linked, glucose substituted  (cytosol)
   Genes: 1624__SBML_DOTUSBML_DOT__peg_._1252

207. rxn06750, EC 2.4.99.8
   CMP-N-acetylneuraminate + GM2 ⇌ CMP + H+ + GD2  (cytosol)
   Genes: 1624__SBML_DOTUSBML_DOT__peg_._1363

208. 4-methyl-trans-pent-2-enoyl-ACP:NAD+ oxidoreductase (A-specific), EC 1.3.1.0
   NADH + H+ + 4-methyl-trans-pent-2-enoyl-ACP → NAD + 4-methyl-pentanoyl-ACP  (cytosol)
   Genes: 1624__SBML_DOTUSBML_DOT__peg_._1077

209. 4-methyl-pentanoyl-ACP:malonyl-[acyl-carrier-protein] C-acyltransferase (decarboxylating), EC 2.3.1.0
   Malonyl-acyl-carrierprotein- + 4-methyl-pentanoyl-ACP → CO2 + ACP + 6-methyl-3-oxo-heptanoyl-ACP  (cytosol)
   Genes: (1624__SBML_DOTUSBML_DOT__peg_._1087 or 1624__SBML_DOTUSBML_DOT__peg_._1716) and 1624__SBML_DOTUSBML_DOT__peg_._1083

210. 12-methyl-trans-tridec-2-enoyl-ACP:NAD+ oxidoreductase (A-specific), EC 1.3.1.0
   NADH + H+ + 12-methyl-trans-tridec-2-enoyl-ACP → NAD + 12-methyl-tridecanoyl-ACP  (cytosol)
   Genes: 1624__SBML_DOTUSBML_DOT__peg_._1077

211. 12-methyl-tridecanoyl-ACP:malonyl-[acyl-carrier-protein] C-acyltransferase (decarboxylating), EC 2.3.1.0
   Malonyl-acyl-carrierprotein- + 12-methyl-tridecanoyl-ACP → CO2 + ACP + 14-methyl-3-oxo-pentadecanoyl-ACP  (cytosol)
   Genes: (1624__SBML_DOTUSBML_DOT__peg_._1087 or 1624__SBML_DOTUSBML_DOT__peg_._1716) and 1624__SBML_DOTUSBML_DOT__peg_._1083

212. [Protein]-L-serine epimerase, EC 5.1.1.16
   Protein serine ⇌ [Protein]-D-serine  (cytosol)
   Genes: 1624__SBML_DOTUSBML_DOT__peg_._26

213. CMP-N-acetylneuraminate:alpha-N-acetylneuraminyl-2,3-beta-D-galactoside alpha-2,8-N-acetylneuraminyltransferase, EC 2.4.99.8
   CMP-N-acetylneuraminate + alpha-N-Acetylneuraminyl-2,3-beta-D-galactosyl-R ⇌ CMP + H+ + alpha-N-Acetylneuraminyl-2,8-alpha-N-acetylneuraminyl-2,3-beta-D- galactosyl-R  (cytosol)
   Genes: 1624__SBML_DOTUSBML_DOT__peg_._1363

214. S-Methyl-3-phospho-1-thio-D-glycerate phosphohydrolase, EC 3.1.3.14
   H2O + S-Methyl-3-phospho-1-thio-D-glycerate ⇌ Phosphate + H+ + S-Methyl-1-thio-D-glycerate  (cytosol)
   Genes: 1624__SBML_DOTUSBML_DOT__peg_._1708

215. isohexadecanoyl-lipoteichoic acid synthesis (n=24), linked, glucose substituted, EC 2.4.1.52
   24 UDP-glucose + Isohexadecanoyllipoteichoic acid (n=24), linked, unsubstituted ⇌ 24 UDP + Isohexadecanoyllipoteichoic acid (n=24), linked, glucose substituted  (cytosol)
   Genes: 1624__SBML_DOTUSBML_DOT__peg_._1252

216. Lysolecithin 2,3-acylmutase, EC 5.4.1.1
   3-Lysolecithin ⇌ 2-Lysolecithin  (cytosol)
   Genes: 1624__SBML_DOTUSBML_DOT__peg_._376 or 1624__SBML_DOTUSBML_DOT__peg_._799

217. 3-Hydroxy-2-methylpropanoate:NAD+ oxidoreductase, EC 1.1.1.31
   NAD + 3-Hydroxyisobutyrate ⇌ NADH + H+ + 3-Oxo-2-methylpropanoate  (cytosol)
   Genes: 1624__SBML_DOTUSBML_DOT__peg_._526

218. Dihydrolipoamide:NAD+ oxidoreductase, EC 1.8.1.4
   NAD + Dihydrolipoamide ⇌ NADH + H+ + Lipoamide  (cytosol)
   Genes: 1624__SBML_DOTUSBML_DOT__peg_._513 or 1624__SBML_DOTUSBML_DOT__peg_._1539

219. diacylglycerol kinase (n-C12:0), EC 2.7.1.107
   ATP + 1,2-Diacyl-sn-glycerol didodecanoyl ⇌ ADP + 1,2-didodecanoyl-sn-glycerol 3-phosphate  (cytosol)
   Genes: 1624__SBML_DOTUSBML_DOT__peg_._1616

220. CDP-diacylglycerol synthetase (n-C12:0), EC 2.7.7.41
   CTP + 1,2-didodecanoyl-sn-glycerol 3-phosphate ⇌ PPi + H+ + CDP-1,2-didodecanoylglycerol  (cytosol)
   Genes: 1624__SBML_DOTUSBML_DOT__peg_._103

221. 6-phospho-beta-D-glucosyl-(1->4)-D-glucose 6-phosphoglucohydrolase, EC 3.2.1.86
   H2O + cellobiose 6-phoshate → D-Glucose + D-glucose-6-phosphate  (cytosol)
   Genes: 1624__SBML_DOTUSBML_DOT__peg_._2077 or 1624__SBML_DOTUSBML_DOT__peg_._2077

222. 8-methyl-trans-non-2-enoyl-ACP:NAD+ oxidoreductase (A-specific), EC 1.3.1.0
   NADH + H+ + 8-methyl-trans-non-2-enoyl-ACP → NAD + 8-methyl-nonanoyl-ACP  (cytosol)
   Genes: 1624__SBML_DOTUSBML_DOT__peg_._1077

223. 8-methyl-nonanoyl-ACP:malonyl-[acyl-carrier-protein] C-acyltransferase (decarboxylating), EC 2.3.1.0
   Malonyl-acyl-carrierprotein- + 8-methyl-nonanoyl-ACP → CO2 + ACP + 10-methyl-3-oxo-undecanoyl-ACP  (cytosol)
   Genes: (1624__SBML_DOTUSBML_DOT__peg_._1087 or 1624__SBML_DOTUSBML_DOT__peg_._1716) and 1624__SBML_DOTUSBML_DOT__peg_._1083

224. Undecaprenyl-diphospho-N-acetylmuramoyl-(N-acetylglucosamine)-, EC 6.3.1.2
   ATP + NH3 + Undecaprenyl-diphospho-N-acetylmuramoyl--N-acetylglucosamine-L-ala-D-glu-meso-2-6-diaminopimeloyl-D-ala-D-ala → ADP + Phosphate + H+ + Undecaprenyl-diphospho-N-acetylmuramoyl-(N-acetylglucosamine)-L-alanyl-D-glutaminyl-meso-2,6-diaminopimeloyl-D-alanyl-D-alanine  (cytosol)
   Genes: 1624__SBML_DOTUSBML_DOT__peg_._110

225. adenylate kinase (Inorganic triphosphate)
   AMP + Triphosphate ⇌ ADP + PPi  (cytosol)
   Genes: 1624__SBML_DOTUSBML_DOT__peg_._2146

226. rxn04133
   H2O + 5-Hydroxyisourate → CO2 + H+ + Allantoin  (cytosol)

227. Acetamide amidohydrolase, EC 3.5.1.4
   H2O + Acetamide → NH3 + Acetate  (cytosol)
   Genes: 1624__SBML_DOTUSBML_DOT__peg_._1964

228. hydrogen peroxide reductase (thioredoxin), EC 1.11.1.-
   H2O2 + trdrd → 2 H2O + trdox  (cytosol)
   Genes: Thioredoxin or Thioredoxin

229. trans-Octodec-2-enoyl-ACP:NAD+ oxidoreductase (A-specific), EC 1.3.1.0
   NADH + H+ + trans-Octodec-2-enoyl-ACP → NAD + Octodecanoyl-ACP  (cytosol)
   Genes: 1624__SBML_DOTUSBML_DOT__peg_._1077

230. isotetradecanoyl-Diacylglycerol kinase, EC 2.7.1.107
   ATP + 1,2-Diisotetradecanoyl-sn-glycerol ⇌ ADP + 1,2-diisotetradecanoyl-sn-glycerol 3-phosphate  (cytosol)
   Genes: 1624__SBML_DOTUSBML_DOT__peg_._1616

231. isotetradecanoyl-phosphatidate cytidylyltransferase, EC 2.7.7.41
   CTP + 1,2-diisotetradecanoyl-sn-glycerol 3-phosphate ⇌ PPi + H+ + CDP-1,2-diisotetradecanoylglycerol  (cytosol)
   Genes: 1624__SBML_DOTUSBML_DOT__peg_._103

232. rxn06759, EC 2.4.99.8
   CMP-N-acetylneuraminate + GM1 ⇌ CMP + H+ + GD1b  (cytosol)
   Genes: 1624__SBML_DOTUSBML_DOT__peg_._1363

233. diacylglycerol kinase (n-C14:0), EC 2.7.1.107
   ATP + 1,2-Diacyl-sn-glycerol ditetradecanoyl ⇌ ADP + 1,2-ditetradecanoyl-sn-glycerol 3-phosphate  (cytosol)
   Genes: 1624__SBML_DOTUSBML_DOT__peg_._1616

234. CDP-diacylglycerol synthetase (n-C14:0), EC 2.7.7.41
   CTP + 1,2-ditetradecanoyl-sn-glycerol 3-phosphate ⇌ PPi + H+ + CDP-1,2-ditetradecanoylglycerol  (cytosol)
   Genes: 1624__SBML_DOTUSBML_DOT__peg_._103

235. 2-dehydropantoate formaldehyde-lyase (3-methyl-2-oxobutanoate-forming), EC 2.1.2.11, 4.1.2.12
   2-Dehydropantoate ⇌ Formaldehyde + 3-Methyl-2-oxobutanoate  (cytosol)
   Genes: 1624__SBML_DOTUSBML_DOT__peg_._1985

236. formaldehyde:NAD+ oxidoreductase (mycothiol-formylating), EC 1.2.1.-, 1.2.1.66
   NAD + Formaldehyde + Mycothiol ⇌ NADH + H+ + S-Formylmycothiol  (cytosol)
   Genes: 1624__SBML_DOTUSBML_DOT__peg_._130

237. diacylglycerol kinase (n-C16:1), EC 2.7.1.107
   ATP + 1,2-Diacyl-sn-glycerol dihexadec-9-enoyl ⇌ ADP + 1,2-dihexadec-9-enoyl-sn-glycerol 3-phosphate  (cytosol)
   Genes: 1624__SBML_DOTUSBML_DOT__peg_._1616

238. CDP-diacylglycerol synthetase (n-C16:1), EC 2.7.7.41
   CTP + 1,2-dihexadec-9-enoyl-sn-glycerol 3-phosphate ⇌ PPi + H+ + CDP-1,2-dihexadec-9-enoylglycerol  (cytosol)
   Genes: 1624__SBML_DOTUSBML_DOT__peg_._103

239. Lysophospholipase L1 (2-acylglycerophosphoglycerol, n-C18:0) (periplasm), EC 3.1.1.5
   H+ + ocdca + Glycerophosphoglycerol → H2O + 1-Acyl-sn-glycero-3-phosphoglycerol octadecanoyl  (cytosol)

240. Phospholipase A2 (phosphatidylglycerol, n-C18:0) (periplasm), EC 3.1.1.4
   H+ + ocdca + 1-Acyl-sn-glycero-3-phosphoglycerol octadecanoyl → H2O + Phosphatidylglycerol dioctadecanoyl  (cytosol)

241. stearoyl-cardiolipin synthase
   2 Phosphatidylglycerol dioctadecanoyl → Glycerol + Stearoylcardiolipin (B. subtilis)  (cytosol)

242. 2-octaprenyl-6-methoxyphenol hydroxylase
   O2 + 2-Octaprenyl-6-methoxyphenol → H2O + 2-Octaprenyl-6-methoxy-1,4-benzoquinone  (cytosol)

243. anteisoheptadecanoyl-UDP-glucosyltransferase (monoglucosyl)
   UDP-glucose + 1,2-Dianteisoheptadecanoyl-sn-glycerol → UDP + Monoglucosyl-1,2 dianteisoheptadecanoylglycerol  (cytosol)

244. anteisoheptadecanoyl-UDP-glucosyltransferase (diglucosyl)
   UDP-glucose + Monoglucosyl-1,2 dianteisoheptadecanoylglycerol → UDP + Diglucosyl-1,2 dianteisoheptadecanoylglycerol  (cytosol)

245. anteisoheptadecanoyl-lipoteichoic acid synthesis (n=24), linked, unsubstituted, EC 2.7.8.12
   24 CDPglycerol + Diglucosyl-1,2 dianteisoheptadecanoylglycerol → 24 CMP + 24 H+ + Anteisoheptadecanoyllipoteichoic acid (n=24), linked, unsubstituted  (cytosol)

246. anteisoheptadecanoyl-lipoteichoic acid synthesis (n=24), linked, glucose substituted, EC 2.4.1.52
   24 UDP-glucose + Anteisoheptadecanoyllipoteichoic acid (n=24), linked, unsubstituted ⇌ 24 UDP + Anteisoheptadecanoyllipoteichoic acid (n=24), linked, glucose substituted  (cytosol)
   Genes: 1624__SBML_DOTUSBML_DOT__peg_._1252

247. anteisoheptadecanoyl-lipoteichoic acid synthesis (n=24), unlinked, D-alanine substituted
   24 ATP + 24 D-Alanine + Anteisoheptadecanoyllipoteichoic acid (n=24), linked, unsubstituted → 24 PPi + 24 AMP + 48 H+ + Anteisoheptadecanoyllipoteichoic acid (n=24), linked, D-alanine substituted  (cytosol)
   Genes: 1624__SBML_DOTUSBML_DOT__peg_._1623

248. anteisoheptadecanoyl-lipoteichoic acid synthesis (n=24), linked, N-acetylglucosamine substituted, EC 2.7.8.-
   24 UDP-N-acetylglucosamine + Anteisoheptadecanoyllipoteichoic acid (n=24), linked, unsubstituted → 24 UDP + Anteisoheptadecanoyllipoteichoic acid (n=24), linked, N-acetyl-D-glucosamine  (cytosol)

249. CDP-glycerol:poly(glycerophosphate) glycerophosphotransferase, EC 2.7.8.12
   45 CDPglycerol + N-Acetyl-beta-D-mannosaminyl-1,4-N-acetyl-D- glucosaminyldiphosphoundecaprenol → 45 CMP + 45 H+ + Prenol-45n teichoic acid  (cytosol)

250. Poly(glycerol-phosphate) alpha-glucosyltransferase, EC 2.4.1.52
   45 UDP-glucose + Prenol-45n teichoic acid ⇌ 45 UDP + Prenol-45n teichoic acid-glucose substituted  (cytosol)
   Genes: 1624__SBML_DOTUSBML_DOT__peg_._1252

251. D-alanine-poly(phosphoribitol) ligase, EC 6.1.1.13
   45 ATP + 45 D-Alanine + Prenol-45n teichoic acid → 45 PPi + 45 AMP + 90 H+ + Prenol-45n teichoic acid-alanine substituted  (cytosol)
   Genes: 1624__SBML_DOTUSBML_DOT__peg_._1620 and 1624__SBML_DOTUSBML_DOT__peg_._1621 and 1624__SBML_DOTUSBML_DOT__peg_._1623

252. isoheptadecanoyl-UDP-glucosyltransferase (monoglucosyl)
   UDP-glucose + 1,2-Diisoheptadecanoyl-sn-glycerol → UDP + Monoglucosyl-1,2 diisoheptadecanoylglycerol  (cytosol)

253. isoheptadecanoyl-UDP-glucosyltransferase (diglucosyl)
   UDP-glucose + Monoglucosyl-1,2 diisoheptadecanoylglycerol → UDP + Diglucosyl-1,2 diisoheptadecanoylglycerol  (cytosol)

254. isoheptadecanoyl-lipoteichoic acid synthesis (n=24), linked, unsubstituted, EC 2.7.8.12
   24 CDPglycerol + Diglucosyl-1,2 diisoheptadecanoylglycerol → 24 CMP + 24 H+ + Isoheptadecanoyllipoteichoic acid (n=24), linked, unsubstituted  (cytosol)

255. isoheptadecanoyl-lipoteichoic acid synthesis (n=24), linked, glucose substituted, EC 2.4.1.52
   24 UDP-glucose + Isoheptadecanoyllipoteichoic acid (n=24), linked, unsubstituted ⇌ 24 UDP + Isoheptadecanoyllipoteichoic acid (n=24), linked, glucose substituted  (cytosol)
   Genes: 1624__SBML_DOTUSBML_DOT__peg_._1252

256. isoheptadecanoyl-lipoteichoic acid synthesis (n=24), unlinked, D-alanine substituted
   24 ATP + 24 D-Alanine + Isoheptadecanoyllipoteichoic acid (n=24), linked, unsubstituted → 24 PPi + 24 AMP + 48 H+ + Isoheptadecanoyllipoteichoic acid (n=24), linked, D-alanine substituted  (cytosol)
   Genes: 1624__SBML_DOTUSBML_DOT__peg_._1623

257. isoheptadecanoyl-lipoteichoic acid synthesis (n=24), linked, N-acetylglucosamine substituted, EC 2.7.8.-
   24 UDP-N-acetylglucosamine + Isoheptadecanoyllipoteichoic acid (n=24), linked, unsubstituted → 24 UDP + Isoheptadecanoyllipoteichoic acid (n=24), linked, N-acetyl-D-glucosamine  (cytosol)

258. TECA4S
   H2O + 30 UDP-glucose + 30 UDP-N-acetyl-D-galactosamine → 30 UDP + 30 H+ + 30 UMP + tcam  (cytosol)

259. Adenosine 3',5'-bisphosphate 3'-phosphohydrolase, EC 3.1.3.7
   H2O + Adenosine 3-5-bisphosphate → Phosphate + AMP  (cytosol)

260. 2-octaprenylphenol hydroxylase
   O2 + 2 2-Octaprenylphenol → 2 2-Octaprenyl-6-hydroxyphenol  (cytosol)

261. Lysophospholipase L2 (2-acylglycerophosphoethanolamine, n-C18:0), EC 3.1.1.5
   H+ + Glycerophosphoethanolamine + ocdca → H2O + 2-Acyl-sn-glycero-3-phosphoethanolamine (n-C18:0)  (cytosol)

262. Phospholipase A1 (phosphatidylethanolamine, n-C18:0) (periplasm), EC 3.1.1.32
   H+ + ocdca + 2-Acyl-sn-glycero-3-phosphoethanolamine (n-C18:0) → H2O + phosphatidylethanolamine dioctadecanoyl  (cytosol)

263. stearoyl-UDP-glucosyltransferase (monoglucosyl)
   UDP-glucose + 1,2-Diacyl-sn-glycerol dioctadecanoyl → UDP + Monoglucosyl-1,2 distearoylglycerol  (cytosol)

264. stearoyl-UDP-glucosyltransferase (diglucosyl)
   UDP-glucose + Monoglucosyl-1,2 distearoylglycerol → UDP + Diglucosyl-1,2 distearoylglycerol  (cytosol)

265. stearoyl-lipoteichoic acid synthesis (n=24), linked, unsubstituted, EC 2.7.8.12
   24 CDPglycerol + Diglucosyl-1,2 distearoylglycerol → 24 CMP + 24 H+ + Stearoyllipoteichoic acid (n=24), linked, unsubstituted  (cytosol)

266. stearoyl-lipoteichoic acid synthesis (n=24), linked, glucose substituted, EC 2.4.1.52
   24 UDP-glucose + Stearoyllipoteichoic acid (n=24), linked, unsubstituted ⇌ 24 UDP + Stearoyllipoteichoic acid (n=24), linked, glucose substituted  (cytosol)
   Genes: 1624__SBML_DOTUSBML_DOT__peg_._1252

267. stearoyl-lipoteichoic acid synthesis (n=24), unlinked, D-alanine substituted
   24 ATP + 24 D-Alanine + Stearoyllipoteichoic acid (n=24), linked, unsubstituted → 24 PPi + 24 AMP + 48 H+ + Stearoyllipoteichoic acid (n=24), linked, D-alanine substituted  (cytosol)
   Genes: 1624__SBML_DOTUSBML_DOT__peg_._1623

268. stearoyl-lipoteichoic acid synthesis (n=24), linked, N-acetylglucosamine substituted, EC 2.7.8.-
   24 UDP-N-acetylglucosamine + Stearoyllipoteichoic acid (n=24), linked, unsubstituted → 24 UDP + Stearoyllipoteichoic acid (n=24), linked, N-acetyl-D-glucosamine  (cytosol)

269. biotin-carboxyl-carrier-protein:carbon-dioxide ligase (ADP-forming), EC 6.3.4.14
   ATP + H2CO3 + Holo-[carboxylase] ⇌ ADP + Phosphate + H+ + Carboxybiotin-carboxyl-carrier protein  (cytosol)
   Genes: 1624__SBML_DOTUSBML_DOT__peg_._1080 and 1624__SBML_DOTUSBML_DOT__peg_._1082 and 1624__SBML_DOTUSBML_DOT__peg_._144

270. Acetyl-CoA:carbon-dioxide ligase (ADP-forming), EC 6.4.1.2
   Acetyl-CoA + Carboxybiotin-carboxyl-carrier protein → Malonyl-CoA + Holo-[carboxylase]  (cytosol)
   Genes: 1624__SBML_DOTUSBML_DOT__peg_._1078 and 1624__SBML_DOTUSBML_DOT__peg_._1079

271. NADH dehydrogenase (menaquinone-8 & 0 protons), EC 1.6.5.3
   NADH + H+ + Menaquinone 8 → NAD + Menaquinol 8  (cytosol)
   Genes: 1624__SBML_DOTUSBML_DOT__peg_._1381 or 1624__SBML_DOTUSBML_DOT__peg_._1799 or 1624__SBML_DOTUSBML_DOT__peg_._528

272. glycogen synthase (ADPGlc), EC 2.4.1.21
   ADPglucose + glycogen(n-1) ⇌ ADP + Glycogen  (cytosol)
   Genes: 1624__SBML_DOTUSBML_DOT__peg_._1336

273. 1,4-alpha-glucan-branching enzyme
   Phosphate + Glycogen ⇌ Glucose-1-phosphate + glycogen(n-1)  (cytosol)
   Genes: 1624__SBML_DOTUSBML_DOT__peg_._1335

274. L-Lactate dehydrogenase (menaquinone), EC 1.1.2.3
   L-Lactate + Menaquinone 8 → Pyruvate + Menaquinol 8  (cytosol)
   Genes: 1624__SBML_DOTUSBML_DOT__peg_._2005 or 1624__SBML_DOTUSBML_DOT__peg_._2114 or 1624__SBML_DOTUSBML_DOT__peg_._704

275. S-adenosylmethione:2-demthylmenaquinone methyltransferase (menaquinone 7)
   S-Adenosyl-homocysteine + H+ + Menaquinone 7 → S-Adenosyl-L-methionine + 2dmmq7  (cytosol)

276. S-adenosylmethione:2-demethylmenaquinone methyltransferase
   S-Adenosyl-L-methionine + 2-Demethylmenaquinone 8 → S-Adenosyl-homocysteine + H+ + Menaquinone 8  (cytosol)

277. 1,4-dihydroxy-2-naphthoate octaprenyltransferase
   NADH + CO2 + PPi + H+ + 2dmmq7 → NAD + 1-4-Dihydroxy-2-naphthoate + all-trans-Heptaprenyl diphosphate  (cytosol)

278. rxn12008, EC 2.5.1.-
   Isopentenyldiphosphate + all-trans-Heptaprenyl diphosphate → PPi + H+ + Farnesylfarnesylgeraniol  (cytosol)